Pathway: Fructose and mannose metabolism - Aliivibrio fischeri ES114
KEGG pathway vfi00051
Organism: Aliivibrio fischeri ES114 (Prokaryotes > Bacteria > other Gammaproteobacteria > Aliivibrio)
The steps and any description are KEGG's general ones. This genome's genes are matched to them by orthology.
Class: Metabolism > Carbohydrate metabolism

GDP-Man biosynthesis, Fru-6P => GDP-Man (module M01000, partly present)
1) D-Fructose 6-phosphate <=> D-Mannose 6-phosphate. D-Mannose 6-phosphate <=> D-Fructose 6-phosphate (R00772, EC 5.3.1.8). Catalysed by mannose-6-phosphate isomerase: manA (VF_A0710).
2) D-Mannose 6-phosphate <=> D-Mannose 1-phosphate (R01818, EC 5.4.2.8). Catalysed by phosphomannomutase: VF_1056.
3) D-Mannose 1-phosphate => GDP-mannose. Reaction R00885. No gene is listed for this step.

Further reactions
- D-Fructose 6-phosphate => D-Fructose 1,6-bisphosphate. ATP + D-Fructose 6-phosphate <=> ADP + D-Fructose 1,6-bisphosphate (R00756, EC 2.7.1.11). Catalysed by 6-phosphofructokinase 1: pfkA (VF_2340).
- D-Fructose 1,6-bisphosphate => D-Fructose 6-phosphate. D-Fructose 1,6-bisphosphate + H2O <=> D-Fructose 6-phosphate + Orthophosphate (R00762, EC 3.1.3.11). Catalysed by fructose-1,6-bisphosphatase II: glpX (VF_0209); fructose-1,6-bisphosphatase I: fbp (VF_0264).
- D-Fructose 1,6-bisphosphate <=> D-Glyceraldehyde 3-phosphate. D-Fructose 1,6-bisphosphate <=> Glycerone phosphate + D-Glyceraldehyde 3-phosphate (R01068, EC 4.1.2.13). Catalysed by fructose-bisphosphate aldolase, class II: fbaA (VF_0443).
- D-Glyceraldehyde 3-phosphate <=> Glycerone phosphate (R01015, EC 5.3.1.1). Catalysed by triosephosphate isomerase (TIM): tpiA (VF_0206).
- D-Fructose 1-phosphate <=> Glycerone phosphate + D-Glyceraldehyde (R02568, EC 4.1.2.13). Catalysed by fructose-bisphosphate aldolase, class II: fbaA.
- D-Fructose 1-phosphate => D-Fructose 1,6-bisphosphate. ATP + D-Fructose 1-phosphate <=> ADP + D-Fructose 1,6-bisphosphate (R13203, EC 2.7.1.56). Catalysed by 1-phosphofructokinase: fruK (VF_A0941).
- D-Fructose => D-Fructose 1-phosphate. Protein N(pi)-phospho-L-histidine + D-Fructose <=> Protein histidine + D-Fructose 1-phosphate (R03232, EC 2.7.1.202). Catalysed by fructose PTS system EIIA component: VF_A0369; fructose PTS system EIIB component: VF_A0712; fructose PTS system EIIBC or EIIC component: fruA (VF_A0940).
- Sorbitol 6-phosphate <=> Sorbose 1-phosphate. Sorbitol 6-phosphate + NADP+ <=> Sorbose 1-phosphate + NADPH + H+ (R03234, EC 1.1.1.-). Catalysed by L-sorbose 1-phosphate reductase: yggP (VF_A0062).
- Mannitol => D-Mannitol 1-phosphate. Protein N(pi)-phospho-L-histidine + Mannitol <=> Protein histidine + D-Mannitol 1-phosphate (R02704, EC 2.7.1.197). Catalysed by mannitol PTS system EIIA component: cmtB (VF_A0060); mannitol PTS system EIICBA or EIICB component: cmtA (VF_A0061).
